One subsystem of 1262954.0 (lanl/friendlyNets), a genome-scale metabolic model of Ruminococcus sp. CAG:330: 32 reactions and 26 genes.
The model file names no subsystems; reactions are grouped by the subsystem or pathway that their identifiers have in BiGG, VMH, KEGG or MetaCyc, so a group may be only a fragment of its pathway.

1. ATP:cob(I)yrinic acid-a,c-diamide Cobeta-adenosyltransferase, EC 2.5.1.17
   Cob(I)yrinate diamide + ATP + H+ => Triphosphate + Adenosyl cobyrinate diamide  (cytosol)
   Genes: CDE12354.1

2. adenosylcobyric acid synthase (glutamine-hydrolysing), EC 6.3.5.10
   4 H2O + 4 ATP + 4 L-Glutamine + Adenosyl cobyrinate diamide => 4 ADP + 4 Phosphate + 4 L-Glutamate + 4 H+ + Adenosylcobyric acid  (cytosol)
   Genes: CDE12344.1

3. L-Glutamate:tRNA(Glu) ligase (AMP-forming), EC 6.1.1.17, 6.1.1.24
   tRNA-Glu + ATP + L-Glutamate => L-Glutamyl-tRNA-Glu + PPi + AMP + H+  (cytosol)
   Genes: CDE11320.1 or CDE11320.1

4. L-glutamate-semialdehyde: NADP+ oxidoreductase(L-glutamyl-tRNA(Glu)-forming), EC 1.2.1.70
   NADPH + H+ + L-Glutamyl-tRNA-Glu <=> NADP + L-Glutamate1-semialdehyde + tRNA-Glu  (cytosol)
   Genes: CDE13480.1

5. (S)-4-Amino-5-oxopentanoate 4,5-aminomutase, EC 5.4.3.8
   5-Aminolevulinate <=> L-Glutamate1-semialdehyde  (cytosol)
   Genes: CDE13483.1

6. adenosylcobyric acid:(R)-1-aminopropan-2-yl phosphate ligase, EC 6.3.1.10
   (R)-1-Aminopropan-2-yl phosphate + Adenosylcobyric acid + ATP => Adenosyl cobinamide phosphate + ADP + Phosphate + H+  (cytosol)
   Genes: CDE12342.1

7. Adenosyl cobinamide phosphate guanyltransferase, EC 2.7.7.62
   GTP + Adenosyl cobinamide phosphate => Adenosylcobinamide-GDP + PPi + H+  (cytosol)
   Genes: CDE12339.1

8. Adenosylcobalamin 5'-phosphate synthase, EC 2.7.8.26
   alpha-Ribazole + Adenosylcobinamide-GDP <=> Calomide + H+ + GMP  (cytosol)
   Genes: CDE12340.1

9. adenosylcobyric acid:(R)-1-aminopropan-2-ol ligase (ADP-forming), EC 6.3.1.10
   1-Aminopropan-2-ol + ATP + Adenosylcobyric acid => ADP + Phosphate + H+ + Adenosyl cobinamide  (cytosol)
   Genes: CDE12342.1

10. Adenosyl cobinamide kinase, EC 2.7.1.156
   ATP + Adenosyl cobinamide => ADP + H+ + Adenosyl cobinamide phosphate  (cytosol)

11. 5-aminolevulinate hydro-lyase (adding 5-aminolevulinate and cyclizing; porphobilinogen-forming), EC 4.2.1.24
   2 5-Aminolevulinate => 2 H2O + H+ + Porphobilinogen  (cytosol)
   Genes: CDE13482.1

12. porphobilinogen:(4-[2-carboxyethyl]-3-[carboxymethyl]pyrrol-2-yl)methyltransferase (hydrolysing), EC 2.5.1.61, 4.3.1.8
   4 Porphobilinogen + H2O => Hydroxymethylbilane + 4 NH3  (cytosol)
   Genes: CDE13481.1

13. Hydroxymethylbilane hydro-lyase(cyclizing), EC 4.2.1.75
   Hydroxymethylbilane <=> UroporphyrinogenIII + H2O  (cytosol)
   Genes: CDE13484.1

14. L-threonine-O-3-phosphate carboxy-lyase, EC 4.1.1.81
   L-Threonine phosphate + H+ => CO2 + (R)-1-Aminopropan-2-yl phosphate  (cytosol)
   Genes: CDE12343.1

15. precorrin-8X methylmutase, EC 5.4.1.2, 5.4.99.60
   Cobalt-precorrin 8 + 2 H+ <=> Cobyrinate  (cytosol)
   Genes: CDE12353.1

16. cobyrinate:L-glutamine amido-ligase (ADP-forming), EC 6.3.5.11
   2 H2O + 2 ATP + 2 L-Glutamine + Cobyrinate => Cob(II)yrinate diamide + 2 ADP + 2 Phosphate + 2 L-Glutamate + 2 H+  (cytosol)
   Genes: CDE12338.1

17. S-Adenosyl-L-methionine:1-precorrin-6Y C5,15-methyltransferase (C-12-decarboxylating), EC 2.1.1.132
   Precorrin 6B + 2 S-Adenosyl-L-methionine => Precorrin 8 + CO2 + 2 S-Adenosyl-homocysteine + 2 H+  (cytosol)
   Genes: CDE12346.1 or CDE12346.1

18. cobalt-precorrin-4 methyltransferase, EC 2.1.1.133
   S-Adenosyl-L-methionine + Cobalt-precorrin 4 <=> S-Adenosyl-homocysteine + Cobalt-precorrin 5 + H+  (cytosol)
   Genes: CDE12348.1

19. S-adenosyl-L-methionine:cobalt-precorrin-5B (C1)-methyltransferase, EC 2.1.1.195
   S-Adenosyl-L-methionine + Cobalt-precorrin 5B <=> Cobalt-precorrin 6 + S-Adenosyl-homocysteine + H+  (cytosol)
   Genes: CDE12345.1

20. precorrin-3B C17-methyltransferase, EC 2.1.1.131
   Cobalt-precorrin 3 + S-Adenosyl-L-methionine <=> S-Adenosyl-homocysteine + Cobalt-precorrin 4  (cytosol)
   Genes: CDE12350.1

21. rxn07588, EC 2.1.1.-, 2.1.1.132
   Cobalt-precorrin 6B + S-Adenosyl-L-methionine <=> Cobalt-precorrin 7 + S-Adenosyl-homocysteine + H+  (cytosol)
   Genes: CDE12346.1

22. S-adenosyl-L-methionine:cobalt-factor-II C20-methyltransferase, EC 2.1.1.151
   S-Adenosyl-L-methionine + Cobalt-precorrin 2 <=> Cobalt-factor III + S-Adenosyl-homocysteine + H+  (cytosol)
   Genes: CDE12347.1

23. cobalt-precorrin 5A acylhydrolase, EC 3.7.1.12
   H2O + Cobalt-precorrin 5 <=> Cobalt-precorrin 5B + Acetaldehyde  (cytosol)
   Genes: CDE12349.1

24. ATP:cobinamide Cobeta-adenosyltransferase, EC 2.5.1.17
   Cobinamide + ATP + H+ => Adenosyl cobinamide + Triphosphate  (cytosol)
   Genes: CDE12354.1

25. ATP:cob(I)alamin Co-beta-adenosyltransferase, EC 2.5.1.17
   ATP + Cbl => Calomide + Triphosphate  (cytosol)
   Genes: CDE12354.1

26. Nicotinate-nucleotide:dimethylbenzimidazole phospho-D-ribosyltransferase, EC 2.4.2.21
   Dimethylbenzimidazole + Nicotinate ribonucleotide <=> H+ + Niacin + alpha-Ribazole 5'-phosphate  (cytosol)
   Genes: CDE12352.1

27. alpha-ribazole 5-phosphate phosphatase, EC 3.1.3.73
   alpha-Ribazole 5'-phosphate + H2O => alpha-Ribazole + Phosphate  (cytosol)
   Genes: CDE11847.1 or CDE12355.1

28. precorrin-6Y:NADP+ oxidoreductase, EC 1.3.1.54
   NADP + Precorrin 6B <=> Precorrin 6A + NADPH + H+  (cytosol)
   Genes: CDE12351.1

29. S-Adenosyl-L-methionine:uroporphyrin-III C-methyltransferase, EC 1.3.1.76
   NAD + Precorrin 2 => NADH + 2 H+ + Sirohydrochlorin  (cytosol)

30. sirohydrochlorin cobalt-lyase, EC 4.99.1.3
   Co2+ + Sirohydrochlorin <=> Cobalt-precorrin 2 + 2 H+  (cytosol)
   Genes: CDE13485.1 or CDE13590.1

31. S-Adenosyl-L-methionine:uroporphyrin-III C-methyltransferase, EC 4.99.1.4
   Sirohydrochlorin + Fe2+ => 2 H+ + Siroheme  (cytosol)

32. 7(1)-hydroxychlorophyll-a:NAD+ oxidoreductase, EC 1.1.1.294
   NAD + 7(1)-Hydroxychlorophyll a => NADH + H+ + Chlorophyll b  (cytosol)

Genes: CDE12348.1, CDE12342.1, CDE13481.1, CDE13484.1, CDE12354.1, CDE11320.1, CDE13482.1, CDE12343.1, CDE13483.1, CDE12344.1, CDE12353.1, CDE12339.1, CDE12349.1, CDE12346.1, CDE13485.1, CDE13590.1, CDE12345.1, CDE11847.1, CDE12355.1, CDE12340.1, CDE12338.1, CDE12352.1, CDE12350.1, CDE12351.1, CDE13480.1, CDE12347.1

Subsystem: Porphyrin and chlorophyll metabolism